Path2Models BMID000000142131: genome-scale metabolic model of Spirochaeta thermophila (strain ATCC 700085 / DSM 6578 / Z-1203)
Generated automatically from KEGG and MetaCyc with the SuBliMinaL Toolbox for the Path2Models project (PMID 24180668). The file also holds 727 placeholder transport steps without genes, one for each metabolite, which are not listed.

The model has 697 reactions, 1397 metabolites and 394 genes. Metabolites by compartment: intracellular 683, extracellular 681, biomass 33.
The model assigns no subsystems; reactions are grouped by the KEGG pathway of their KEGG reaction, so a group may be only a fragment of its pathway. Arrows are two-way because the pipeline did not curate directions.

Subsystems (reactions, genes):
- Purine metabolism: 77, 49
- Pyrimidine metabolism: 63, 34
- Glycolysis / Gluconeogenesis: 31, 26
- Fatty acid biosynthesis: 28, 14
- Pyruvate metabolism: 26, 29
- Amino sugar and nucleotide sugar metabolism: 26, 26
- Arginine and proline metabolism: 25, 19
- Phenylalanine, tyrosine and tryptophan biosynthesis: 25, 14
- Aminoacyl-tRNA biosynthesis: 25, 28
- Starch and sucrose metabolism: 24, 25
- Galactose metabolism: 23, 18
- Valine, leucine and isoleucine biosynthesis: 23, 13
- Methane metabolism: 22, 24
- Alanine, aspartate and glutamate metabolism: 22, 14
- Citrate cycle (TCA cycle): 21, 18
- Reactions with no subsystem: 21, 30
- Pentose phosphate pathway: 20, 17
- Glycine, serine and threonine metabolism: 20, 19
- Carbon fixation pathways in prokaryotes: 19, 27
- Carbon fixation in photosynthetic organisms: 18, 14
- One carbon pool by folate: 18, 11
- Cysteine and methionine metabolism: 17, 14
- Nicotinate and nicotinamide metabolism: 17, 10
- Pantothenate and CoA biosynthesis: 15, 15
- Terpenoid backbone biosynthesis: 15, 11
- Biotin metabolism: 15, 15
- Fructose and mannose metabolism: 14, 15
- Valine, leucine and isoleucine degradation: 14, 9
- Pentose and glucuronate interconversions: 14, 12
- Lysine biosynthesis: 14, 13
- Peptidoglycan biosynthesis: 14, 11
- Glyoxylate and dicarboxylate metabolism: 12, 10
- Sulfur metabolism: 11, 6
- Porphyrin and chlorophyll metabolism: 11, 8
- Histidine metabolism: 10, 11
- Thiamine metabolism: 9, 8
- Riboflavin metabolism: 9, 5
- Folate biosynthesis: 9, 5
- Phenylalanine metabolism: 7, 3
- Selenocompound metabolism: 7, 7
- Cyanoamino acid metabolism: 6, 7
- D-Glutamine and D-glutamate metabolism: 6, 6
- Glycerophospholipid metabolism: 6, 6
- Lipoic acid metabolism: 6, 3
- Biosynthesis of unsaturated fatty acids: 5, 8
- Tyrosine metabolism: 5, 2
- Butanoate metabolism: 5, 9
- Nitrogen metabolism: 5, 3
- Inositol phosphate metabolism: 4, 2
- C5-Branched dibasic acid metabolism: 4, 7
- Taurine and hypotaurine metabolism: 4, 5
- Glycerolipid metabolism: 4, 6
- Propanoate metabolism: 4, 7
- Dioxin degradation: 4, 1
- Aminobenzoate degradation: 4, 3
- Phenylpropanoid biosynthesis: 4, 7
- Glutathione metabolism: 3, 3
- Ubiquinone and other terpenoid-quinone biosynthesis: 3, 2
- Glucosinolate biosynthesis: 3, 2
- Streptomycin biosynthesis: 3, 3
- Sphingolipid metabolism: 3, 4
- Vitamin B6 metabolism: 3, 4
- Ascorbate and aldarate metabolism: 2, 2
- Isoquinoline alkaloid biosynthesis: 2, 1
- Tropane, piperidine and pyridine alkaloid biosynthesis: 2, 1
- D-Alanine metabolism: 2, 3
- Chloroalkane and chloroalkene degradation: 2, 1
- Novobiocin biosynthesis: 1, 1
- Benzoxazinoid biosynthesis: 1, 1
- Butirosin and neomycin biosynthesis: 1, 1
- Tetracycline biosynthesis: 1, 4
- Aflatoxin biosynthesis: 1, 4
- beta-Alanine metabolism: 1, 1
- Carotenoid biosynthesis: 1, 1
- Fatty acid elongation: 1, 2
- Fatty acid degradation: 1, 2
- Zeatin biosynthesis: 1, 1
- N-Glycan biosynthesis: 1, 1
- Ethylbenzene degradation: 1, 1
- Biosynthesis of ansamycins: 1, 1
- Chlorocyclohexane and chlorobenzene degradation: 1, 1
- Benzoate degradation: 1, 1
- Xylene degradation: 1, 1
- Nitrotoluene degradation: 1, 1
- Toluene degradation: 1, 1

Biomass reaction BIOMASS_REACTION: glycine + L-tyrosine zwitterion + L-aspartate(1-) + L-lysinium(1+) + L-threonine zwitterion + L-isoleucine zwitterion + L-leucine zwitterion + L-valine zwitterion + L-argininium(1+) + L-asparagine zwitterion + glutamate(1-) + L-glutamine zwitterion + L-proline + L-histidine zwitterion + L-alanine zwitterion + L-serine + L-cysteine zwitterion + L-methionine zwitterion + L-phenylalanine + L-tryptophan zwitterion + AMP + GMP(3-) + CMP + UMP(2-) + dAMP + dGMP(2-) + dCMP(2-) + dTMP + glycogen + ATP => ADP + phosphate + biomass